Butanoate metabolism in Secundilactobacillus paracollinoides
Subsystem of Lactobacillus paracollinoides strain TMW 1.1995 (Tjmoutinho/Lactobacillus), a genome-scale metabolic model of Secundilactobacillus paracollinoides. It holds 5 reactions and 4 genes.
The model file names no subsystems; reactions are grouped by the subsystem or pathway that their identifiers have in BiGG, VMH, KEGG or MetaCyc, so a group may be only a fragment of its pathway.

1. (R,R)-Butane-2,3-diol:NAD+ oxidoreductase (rxn02112_c), EC 1.1.1.4
   NAD + BDOH <=> NADH + H+ + ACTN  (cytosol)
   Genes: 240427_._21_._peg_._1886

2. (R)-Acetoin racemase (rxn02115_c), EC 5.1.2.4
   ACTN <=> (S)-Acetoin  (cytosol)
   Genes: 240427_._21_._peg_._2895

3. Acetoin:NAD+ oxidoreductase (rxn01685_c), EC 1.1.1.-, 1.1.1.304, 1.1.1.5
   NAD + ACTN <=> NADH + H+ + DTYL  (cytosol)
   Genes: 240427_._21_._peg_._1886

4. rxn02527 (rxn02527_c), EC 1.1.1.-
   NADH + H+ + Butanal <=> NAD + n-Butanol  (cytosol)
   Genes: 240427_._21_._peg_._744

5. Acetoacetate:CoA ligase (AMP-forming) (rxn00988_c), EC 6.2.1.16
   ATP + CoA + Acetoacetate => PPi + AMP + H+ + Acetoacetyl-CoA  (cytosol)
   Genes: 240427_._21_._peg_._2125